1496.6004.PATRIC.KEGGprot.bhi (csbl/cdifficile_diet_interactions): Alanine, aspartate and glutamate metabolism
Organism: an organism or community that the file does not name
20 reactions and 39 genes.
The model file names no subsystems; reactions are grouped by the subsystem or pathway that their identifiers have in BiGG, VMH, KEGG or MetaCyc, so a group may be only a fragment of its pathway.
Gene identifiers with a prefix, such as pdc:CDIF630_00615, appear to be sequence matches in KEGG and can belong to other species.

- 2-Oxosuccinamate + H2O ⇌ NH3 + Oxaloacetate in the cytosol. 2-Oxosuccinamate amidohydrolase (EC 3.5.1.-, 3.5.1.3), encoded by pdc:CDIF630_00615 or pdc:CDIF630_03000.
- 2-Oxoglutaramate + H2O ⇌ NH3 + 2-Oxoglutarate in the cytosol. 2-Oxoglutaramate amidohydrolase (EC 3.5.1.-, 3.5.1.111, 3.5.1.3), encoded by pdc:CDIF630_00615 or pdc:CDIF630_03000.
- NADP + 2 L-Glutamate ⇌ NADPH + 2-Oxoglutarate + L-Glutamine + H+ in the cytosol. GOGAT (EC 1.4.1.13), encoded by rev:HUE57_11660 or fva:FV113G1_09890 or cdf:CD630_15370 or phx:KGNDJEFE_01414.
- H2O + NADP + L-Glutamate ⇌ NADPH + NH3 + 2-Oxoglutarate + H+ in the cytosol. Glutamate Dehydrogenase 2 (EC 1.4.1.3, 1.4.1.4), encoded by rev:HUE57_11660 or fva:FV113G1_09890 or cdf:CD630_15370 or phx:KGNDJEFE_01414 or mbj:KQ51_01037.
- H2O + NAD + L-Glutamate ⇌ NADH + NH3 + 2-Oxoglutarate + H+ in the cytosol. L-Glutamate:NAD+ oxidoreductase (deaminating) (EC 1.4.1.2, 1.4.1.3, 1.4.1.4), encoded by cdf:CD630_01790.
- 2-Oxoglutarate + GABA ⇌ L-Glutamate + 4-Oxobutanoate in the cytosol. Gaba Transaminase (EC 2.6.1.19), encoded by cdf:CD630_21580.
- ATP + NH3 + L-Glutamate → ADP + Phosphate + L-Glutamine + H+ in the cytosol. Glutamate-Ammonia Ligase (EC 6.3.1.2), encoded by cdf:CD630_13430.
- L-Glutamine + H2O → NH3 + L-Glutamate in the cytosol. GLUN (EC 3.5.1.2, 3.5.1.38, 6.3.5.4), encoded by cdf:CD630_05580 or cdf:CD630_35880 or haxi:HAALTHF_04080n or cdf:CD630_35910 or cdf:CD630_35890 or ctc:CTC_01706 or cdf:CD630_35900 or hht:F506_08165.
- L-Glutamine + D-fructose-6-phosphate ⇌ L-Glutamate + D-Glucosamine phosphate in the cytosol. Glucosamine--Fructose-6-Phosphate Aminotransferase (Isomerizing) (EC 2.6.1.16), encoded by bprl:CL2_10100 or cdf:CD630_01200 or lfb:C1X05_09295.
- H2O + ATP + L-Aspartate + L-Glutamine → PPi + AMP + L-Glutamate + 2 H+ + L-Asparagine in the cytosol. AS (EC 6.3.5.4), encoded by cdf:CD630_16320 or cdc:CD196_0376.
- L-Asparagine + H2O → NH3 + L-Aspartate in the cytosol. ASNN (EC 3.5.1.1, 3.5.1.38), encoded by lec:LGMK_02530 or oan:Oant_0630 or cdf:CD630_25160 or hht:F506_08165.
- H2O + O2 + L-Aspartate → Oxaloacetate + NH3 + H2O2 in the cytosol. L-ASPARTATE-OXIDASE-RXN (EC 1.4.3.16, 1.4.3.2), encoded by cdf:CD630_23710.
- L-Aspartate ⇌ NH3 + Fumarate in the cytosol. L-Aspartate ammonia-lyase (EC 3.5.1.38, 4.3.1.1), encoded by caby:Cabys_2095 or nev:NTE_00759 or slr:L21SP2_1966.
- L-Argininosuccinate ⇌ L-Arginine + Fumarate in the cytosol. 2-(Nomega-L-arginino)succinate arginine-lyase (fumarate-forming) (EC 4.3.2.1), encoded by cdf:CD630_25000.
- L-Aspartate ⇌ D-Aspartate in the cytosol. Aspartate Racemase (EC 5.1.1.13), encoded by cdc:CD196_1898 or cdf:CD630_22540.
- ATP + NH3 + L-Aspartate → PPi + AMP + 2 H+ + L-Asparagine in the cytosol. L-Aspartate:ammonia ligase (AMP-forming) (EC 6.3.1.1, 6.3.5.4), encoded by cdf:CD630_26950.
- Citrulline + ATP + L-Aspartate → L-Argininosuccinate + PPi + AMP + 2 H+ in the cytosol. ARGSS (EC 6.3.4.5), encoded by cdf:CD630_17850.
- L-Aspartate + H+ → CO2 + L-Alanine in the cytosol. L-Aspartate 4-Carboxy-Lyase (L-Alanine-Forming) (EC 4.1.1.12), encoded by cdf:CD630_25150.
- L-Alanine + Glyoxalate ⇌ Pyruvate + Glycine in the cytosol. Alanine--Glyoxylate Aminotransferase (EC 2.6.1.44), encoded by cex:CSE_12940 or pcl:Pcal_1612.
- H2O + NAD + L-Alanine ⇌ NADH + NH3 + Pyruvate + H+ in the cytosol. L-Alanine:NAD+ oxidoreductase (deaminating) (EC 1.4.1.1), encoded by meq:MSWHS_0874.